BC (cumbof/muODE): genome-scale metabolic model of an organism or community that the file does not name
File BC.xml.gz in the GitHub repository cumbof/muODE.
gapseq version: 2.1.0; Sequence DB version: 1.5 (Bacteria, 2026-05-29)

The model has 1933 reactions, 1609 metabolites and 590 genes. Metabolites by compartment: cytosol 1423, extracellular space 173, periplasm 13.

Subsystems (reactions, genes):
- Reactions with no subsystem: 356, 71
- Exchange and demand reactions: 173, 0
- palmitate biosynthesis II (type II fatty acid synthase): 114, 11
- stearate biosynthesis II (bacteria and plants): 114, 11
- PWY-8279: 113, 11
- stearate biosynthesis IV: 100, 10
- anteiso-branched-chain fatty acid biosynthesis: 90, 14
- odd iso-branched-chain fatty acid biosynthesis: 90, 14
- even iso-branched-chain fatty acid biosynthesis: 90, 14
- fatty acid elongation -- saturated: 88, 9
- heterolactic fermentation: 86, 19
- palmitoleate biosynthesis I (from (5Z)-dodec-5-enoate): 81, 11
- mycolate biosynthesis: 79, 13
- MUC-GLYCAN DEG: 77, 53
- glycolysis III (from glucose): 77, 16
- streptorubin B biosynthesis: 77, 9
- 8-amino-7-oxononanoate biosynthesis I: 76, 12
- gondoate biosynthesis (anaerobic): 75, 9
- oleate biosynthesis IV (anaerobic): 75, 9
- (5Z)-dodecenoate biosynthesis II: 75, 9
- (5Z)-dodecenoate biosynthesis I: 75, 9
- BIFIDOSHUNT2: 73, 17
- Bifidobacterium shunt: 72, 17
- cis-vaccenate biosynthesis: 71, 11
- 1,3-propanediol biosynthesis (engineered): 62, 9
- 8-amino-7-oxononanoate biosynthesis IV: 59, 9
- octane oxidation: 58, 3
- glycogen degradation II: 57, 6
- glycogen degradation I: 50, 5
- sucrose degradation III (sucrose invertase): 48, 6
- ethanol degradation II: 46, 3
- glycolysis I (from glucose 6-phosphate): 44, 16
- PWY-8427: 44, 5
- aromatic biogenic amine degradation (bacteria): 43, 4
- glucose and glucose-1-phosphate degradation: 42, 2
- GDP-glucose biosynthesis: 42, 2
- glycolysis II (from fructose 6-phosphate): 40, 13
- palmitate biosynthesis I (type I fatty acid synthase): 40, 12
- 6-gingerol analog biosynthesis (engineered): 39, 4
- glycolysis IV (plant cytosol): 37, 13
- trehalose degradation IV: 37, 1
- trehalose degradation II (cytosolic): 37, 1
- trehalose degradation I (low osmolarity): 37, 1
- long chain fatty acid ester synthesis (engineered): 35, 5
- pyrimidine deoxyribonucleotides de novo biosynthesis II: 35, 7
- formaldehyde assimilation II (assimilatory RuMP Cycle): 34, 7
- long-chain fatty acid activation: 33, 3
- wax esters biosynthesis II: 33, 3
- fatty acid salvage: 33, 3
- oleate beta-oxidation: 33, 3
- pyruvate fermentation to isobutanol (engineered): 32, 5
- pyrimidine deoxyribonucleotides de novo biosynthesis I: 32, 9
- methylaspartate cycle: 32, 14
- TCA cycle I (prokaryotic): 32, 13
- melibiose degradation: 31, 9
- pyrimidine deoxyribonucleotides de novo biosynthesis III: 30, 8
- tunicamycin biosynthesis: 30, 3
- TCA cycle VII (acetate-producers): 29, 8
- inosine 5'-phosphate degradation: 28, 4
- adenosine nucleotides degradation II: 28, 3
- reductive TCA cycle I: 28, 10
- TCA cycle V (2-oxoglutarate synthase): 28, 10
- TCA cycle VI (Helicobacter): 28, 7
- 3-methylbutanol biosynthesis (engineered): 28, 7
- partial TCA cycle (obligate autotrophs): 27, 5
- methylglyoxal degradation III: 27, 3
- butanol and isobutanol biosynthesis (engineered): 26, 6
- guanosine nucleotides degradation III: 26, 3
- TCA cycle IV (2-oxoglutarate decarboxylase): 26, 7
- hypotaurine degradation: 25, 0
- limonene degradation IV (anaerobic): 25, 0
- gluconeogenesis I: 24, 18
- Calvin-Benson-Bassham cycle: 24, 8
- acetylene degradation: 23, 5
- ethanolamine utilization: 23, 5
- (S)-propane-1,2-diol degradation: 23, 6
- L-tryptophan degradation V (side chain pathway): 23, 2
- L-valine degradation II: 23, 3
- pyruvate fermentation to ethanol I: 22, 3
- pyrimidine ribonucleosides salvage I: 22, 1
- (S)-lactate fermentation to propanoate, acetate and hydrogen: 21, 18
- pyruvate fermentation to ethanol III: 21, 2
- reductive TCA cycle II: 21, 9
- FOLATE-SYN-GS1: 21, 7
- aerobic respiration I (cytochrome c): 21, 12
- tRNA charging: 21, 21
- pyruvate fermentation to ethanol II: 20, 4
- pyrimidine deoxyribonucleotides biosynthesis from CTP: 20, 9
- adenine and adenosine salvage III: 20, 4
- ethanol degradation I: 20, 2
- TCA cycle VIII (Chlamydia): 20, 13
- L-methionine biosynthesis I: 20, 7
- L-isoleucine biosynthesis II: 19, 9
- UTP and CTP dephosphorylation I: 19, 6
- guanosine ribonucleotides de novo biosynthesis: 19, 5
- guanine and guanosine salvage II: 19, 3
- L-tyrosine degradation V (Stickland reaction): 19, 3
- pentose phosphate pathway (non-oxidative branch) II: 19, 7
- L-isoleucine biosynthesis IV: 18, 5
- NAD salvage pathway III (to nicotinamide riboside): 18, 5
- guanine and guanosine salvage: 18, 4
- L-phenylalanine degradation VI (Stickland reaction): 18, 3
- phenylethylamine degradation I: 18, 4
- L-tryptophan degradation VI (via tryptamine): 18, 4
- TYR-DEG-4HPAC: 18, 4
- pyrimidine deoxyribonucleotides dephosphorylation: 17, 2
- UTP and CTP de novo biosynthesis: 17, 4
- pyrimidine deoxyribonucleotide phosphorylation: 17, 4
- Entner-Doudoroff pathway III (semi-phosphorylative): 17, 8
- PWY-8440: 17, 7
- phosphatidylethanolamine biosynthesis I: 17, 1
- L-isoleucine biosynthesis I (from threonine): 16, 4
- L-isoleucine biosynthesis III: 16, 6
- ppGpp biosynthesis: 16, 3
- adenosine deoxyribonucleotides de novo biosynthesis II: 16, 2
- guanosine deoxyribonucleotides de novo biosynthesis II: 16, 2
- purine deoxyribonucleosides salvage: 16, 5
- PWY-8086-GS: 16, 14
- PWY-8017-2: 16, 3
- L-tryptophan degradation IV (via indole-3-lactate): 16, 3
- purine ribonucleosides degradation: 16, 3
- L-valine biosynthesis: 15, 4
- peptidoglycan recycling I: 15, 18
- alpha-tomatine degradation: 15, 8
- NAD phosphorylation and dephosphorylation: 15, 4
- CMP phosphorylation: 15, 3
- adenine and adenosine salvage I: 15, 3
- N10-formyl-tetrahydrofolate biosynthesis: 15, 7
- D-galactose degradation I (Leloir pathway): 14, 5
- pyruvate fermentation to propanoate I: 14, 9
- incomplete reductive TCA cycle: 14, 8
- L-tyrosine biosynthesis I: 14, 3
- pentose phosphate pathway (non-oxidative branch): 14, 3
- methylerythritol phosphate pathway I: 14, 9
- methylerythritol phosphate pathway II: 14, 9
- Fe(II) oxidation: 14, 11
- NADH to cytochrome bd oxidase electron transfer I: 14, 11
- NADH to cytochrome bo oxidase electron transfer I: 14, 11
- pyridoxal 5'-phosphate biosynthesis I: 13, 8
- formaldehyde assimilation I (serine pathway): 13, 9
- L-phenylalanine degradation II (anaerobic): 13, 3
- L-tyrosine degradation I: 13, 3
- PEPTIDOGLYCANSYN-PWY2: 13, 9
- muropeptide degradation: 13, 3
- LNT-DEGRADATION: 13, 12
- xanthine and xanthosine salvage: 13, 4
- adenine and adenosine salvage V: 13, 2
- purine deoxyribonucleosides degradation I: 13, 2
- fatty acid biosynthesis initiation I: 13, 8
- guanosine deoxyribonucleotides de novo biosynthesis I: 12, 1
- adenosine deoxyribonucleotides de novo biosynthesis: 12, 1
- 2-oxoisovalerate decarboxylation to isobutanoyl-CoA: 12, 7
- L-phenylalanine biosynthesis I: 12, 3
- L-tyrosine degradation II: 12, 2
- 4-hydroxyphenylpyruvate biosynthesis: 12, 2
- L-tyrosine degradation IV (to 4-methylphenol): 12, 2
- sucrose degradation II (sucrose synthase): 12, 5
- sucrose degradation IV (sucrose phosphorylase): 12, 5
- salinosporamide A biosynthesis: 12, 3
- EXC-STARCH-N27: 11, 7
- UMP biosynthesis II: 11, 7
- UDP-N-acetylmuramoyl-pentapeptide biosynthesis II (lysine-containing): 11, 7
- starch biosynthesis: 11, 5
- L-leucine biosynthesis: 11, 6
- D-galacturonate degradation I: 11, 6
- pentose phosphate pathway (partial): 11, 2
- L-histidine biosynthesis: 11, 10
- ethylmalonyl-CoA pathway: 11, 3
- fluoroacetate and fluorothreonine biosynthesis: 11, 2
- pyruvate fermentation to (R)-acetoin I: 10, 3
- glycine cleavage: 10, 8
- purine nucleobases degradation II (anaerobic): 10, 6
- reductive glycine pathway of autotrophic CO2 fixation: 10, 6
- glyoxylate cycle: 10, 2
- indole-3-acetate biosynthesis VI (bacteria): 10, 3
- pyruvate fermentation to butanol I: 10, 4
- tetrahydrofolate biosynthesis: 10, 4
- dTDP-L-rhamnose biosynthesis: 10, 5
- 4-oxopentanoate degradation: 10, 4
- di-trans,poly-cis-undecaprenyl phosphate biosynthesis: 10, 2
- pyruvate decarboxylation to acetyl CoA: 9, 8
- 3-hydroxypropanoate cycle: 9, 12
- NAD de novo biosynthesis I (from aspartate): 9, 5
- adenine salvage: 9, 2
- 2-oxoglutarate decarboxylation to succinyl-CoA: 9, 7
- UDP-N-acetylmuramoyl-pentapeptide biosynthesis I (meso-diaminopimelate containing): 9, 7
- formaldehyde oxidation I: 9, 6
- folate transformations I: 9, 6
- pyrimidine deoxyribonucleosides salvage: 9, 2
- (R)- and (S)-3-hydroxybutanoate biosynthesis (engineered): 9, 1
- PWY-8425: 9, 1
- polyhydroxybutanoate biosynthesis: 9, 1
- pyruvate fermentation to (S)-acetoin: 8, 3
- chitin degradation II (Vibrio): 8, 13
- chitin degradation III (Serratia): 8, 13
- peptidoglycan recycling II: 8, 13
- NAD salvage pathway I (PNC VI cycle): 8, 5
- NAD phosphorylation and transhydrogenation: 8, 1
- ammonia assimilation cycle III: 8, 9
- L-arginine biosynthesis I (via L-ornithine): 8, 8
- L-arginine biosynthesis II (acetyl cycle): 8, 8
- L-arginine biosynthesis III (via N-acetyl-L-citrulline): 8, 8
- L-glutamate degradation II: 8, 4
- L-lysine biosynthesis I: 8, 8
- L-lysine biosynthesis III: 8, 6
- L-lysine biosynthesis VI: 8, 8
- ARGSYN-SUCC-PWY: 8, 7
- UMP biosynthesis I: 8, 6
- UMP biosynthesis III: 8, 7
- UDP-N-acetylmuramoyl-pentapeptide biosynthesis III (meso-diaminopimelate containing): 8, 6
- TRPSYN-PWY2: 8, 7
- uracil degradation I (reductive): 8, 3
- thymine degradation: 8, 3
- 4-deoxy-L-threo-hex-4-enopyranuronate degradation: 8, 6
- beta-D-glucuronide and D-glucuronate degradation: 8, 5
- coumarins biosynthesis (engineered): 8, 3
- pyruvate fermentation to (R)-acetoin II: 7, 2
- NAD salvage pathway II (PNC IV cycle): 7, 5
- D-xylose degradation I: 7, 2
- L-threonine degradation I: 7, 5
- L-aspartate degradation I: 7, 2
- L-aspartate biosynthesis: 7, 2
- sulfolactate degradation III: 7, 2
- (R)-cysteate degradation: 7, 2
- flavin biosynthesis I (bacteria and plants): 7, 4
- L-lysine biosynthesis II: 7, 6
- THRBIOSYN-GS: 7, 4
- L-tryptophan biosynthesis: 7, 7
- chitin derivatives degradation: 7, 4
- L-cysteine degradation II: 7, 5
- S-(6-hydroxy-4-methylhexan-4-yl)-L-cysteinylglycine degradation: 7, 5
- CDP-6-deoxy-D-gulose biosynthesis: 7, 5
- glycogen biosynthesis I (from ADP-D-Glucose): 7, 2
- glycogen biosynthesis III (from alpha-maltose 1-phosphate): 7, 2
- L-leucine degradation I: 7, 6
- D-arabinose degradation I: 7, 7
- pectin degradation II: 7, 2
- L-rhamnose degradation I: 7, 4
- phosphatidylinositol biosynthesis I (bacteria): 7, 2
- lipid IVA biosynthesis: 7, 6
- succinate to cytochrome bo oxidase electron transfer: 7, 1
- NADH to fumarate electron transfer: 7, 1
- succinate to cytochrome bd oxidase electron transfer: 7, 1
- hydrogen to fumarate electron transfer: 7, 1
- glycerol-3-phosphate to fumarate electron transfer: 7, 1
- succinate to chytochrome c oxidase via cytochrome c6: 7, 1
- succinate to cytochrome c oxidase via plastocyanin: 7, 1
- succinate to plastoquinol oxidase: 7, 1
- PWY-8148: 6, 1
- NAD biosynthesis from 2-amino-3-carboxymuconate semialdehyde: 6, 3
- NAD de novo biosynthesis IV (anaerobic): 6, 4
- NAD de novo biosynthesis III: 6, 4
- S-adenosyl-L-methionine cycle II: 6, 3
- adenine and adenosine salvage II: 6, 2
- L-isoleucine biosynthesis V: 6, 2
- L-arginine degradation I (arginase pathway): 6, 1
- L-proline degradation I: 6, 1
- ethylene biosynthesis II (microbes): 6, 1
- L-asparagine biosynthesis III (tRNA-dependent): 6, 3
- L-alanine degradation I: 6, 3
- ansatrienin biosynthesis: 6, 3
- PWY-8072: 6, 3
- 6-hydroxymethyl-dihydropterin diphosphate biosynthesis I: 6, 1
- L-lysine degradation V: 6, 4
- L-cysteine biosynthesis I: 6, 5
- photorespiration II: 6, 6
- ethylene glycol biosynthesis (engineered): 6, 4
- GDP-mannose biosynthesis: 6, 5
- L-cysteine biosynthesis III (from L-homocysteine): 6, 5
- pentose phosphate pathway (oxidative branch) I: 6, 3
- streptomycin biosynthesis: 6, 3
- glucosylglycerol biosynthesis: 6, 2
- D-fructuronate degradation: 6, 4
- 3,6-anhydro-alpha-L-galactopyranose degradation: 6, 4
- L-isoleucine degradation I: 6, 3
- L-valine degradation I: 6, 3
- lactose degradation III: 6, 11
- N-acetylneuraminate and N-acetylmannosamine degradation II: 6, 3
- phosphopantothenate biosynthesis I: 6, 3
- ethylene glycol degradation: 6, 1
- 4-coumarate degradation (anaerobic): 6, 2
- 4-coumarate degradation (aerobic): 6, 2
- trans-caffeate degradation (aerobic): 6, 2
- pyrimidine deoxyribonucleosides degradation: 6, 2
- inulin degradation: 6, 2
- 2-carboxy-1,4-naphthoquinol biosynthesis: 6, 5
- lipid IVA biosynthesis (P. putida): 6, 6
- lipid IVA biosynthesis (P. gingivalis): 6, 6
- lipid IVA biosynthesis (generic): 6, 6
- lipid IVA biosynthesis (Vibrio cholerae serogroup O1 El Tor): 6, 6
- lipid IVA biosynthesis (H. pylori): 6, 6
- thiazole component of thiamine diphosphate biosynthesis I: 6, 6
- THIAZOLE-SYN-GS1: 6, 6
- acyl-[acyl-carrier protein] thioesterase pathway: 6, 2
- palmitoleate biosynthesis II (plants and bacteria): 6, 2
- bacterial bioluminescence: 6, 2
- mycobacterial sulfolipid biosynthesis: 6, 2
- phosphate acquisition: 5, 3
- adenosine ribonucleotides de novo biosynthesis: 5, 3
- coenzyme A biosynthesis I (prokaryotic): 5, 3
- glyoxylate assimilation: 5, 8
- lactate fermentation to acetate, CO2 and hydrogen (Desulfovibrionales): 5, 5
- 2'-deoxy-alpha-D-ribose 1-phosphate degradation: 5, 1
- L-glutamate biosynthesis I: 5, 7
- ammonia assimilation cycle II: 5, 7
- glutaminyl-tRNAgln biosynthesis via transamidation: 5, 3
- pyridoxal 5'-phosphate salvage I: 5, 1
- erythro-tetrahydrobiopterin biosynthesis I: 5, 1
- preQ0 biosynthesis: 5, 1
- threo-tetrahydrobiopterin biosynthesis: 5, 1
- 6-hydroxymethyl-dihydropterin diphosphate biosynthesis IV (Plasmodium): 5, 1
- tetrahydromonapterin biosynthesis: 5, 1
- toxoflavin biosynthesis: 5, 3
- L-ornithine degradation II (Stickland reaction): 5, 3
- vancomycin resistance II: 5, 3
- staphyloferrin A biosynthesis: 5, 3
- staphylopine biosynthesis: 5, 3
- PWY-8140: 5, 3
- L-cysteine biosynthesis VII (from S-sulfo-L-cysteine): 5, 3
- L-methionine degradation II: 5, 5
- erythritol biosynthesis I: 5, 3
- 1,5-anhydrofructose degradation: 5, 4
- putrescine degradation I: 5, 1
- L-lysine degradation X: 5, 1
- L-lysine degradation I: 5, 1
- folate polyglutamylation: 5, 3
- UDP-alpha-D-glucose biosynthesis I: 5, 1
- diethylphosphate degradation: 5, 3
- Entner-Doudoroff shunt: 5, 3
- sedoheptulose bisphosphate bypass: 5, 4
- pyrimidine ribonucleosides salvage II: 5, 1
- IMPSYN-HIGH-HCO3: 5, 3
- inosine-5'-phosphate biosynthesis I: 5, 3
- L-threonine degradation III (to methylglyoxal): 5, 5
- thiamine salvage IV (yeast): 5, 5
- dTDP-D-desosamine biosynthesis: 5, 3
- dTDP-N-acetylviosamine biosynthesis: 5, 3
- lipid IVA biosynthesis (2,3-diamino-2,3-dideoxy-D-glucopyranose-containing): 5, 5
- thiazole component of thiamine diphosphate biosynthesis II: 5, 5
- mycobactin biosynthesis: 5, 4
- peptidoglycan maturation (meso-diaminopimelate containing): 5, 2
- UTP and CTP dephosphorylation II: 4, 5
- poly(ribitol phosphate) wall teichoic acid biosynthesis I (B. subtilis): 4, 4
- poly(ribitol phosphate) wall teichoic acid biosynthesis II (S. aureus): 4, 4
- poly(3-O-beta-D-glucopyranosyl-N-acetylgalactosamine 1-phosphate) wall teichoic acid biosynthesis: 4, 4
- poly(glycerol phosphate) wall teichoic acid biosynthesis: 4, 4
- urea cycle: 4, 5
- L-methionine degradation I (to L-homocysteine): 4, 2
- S-adenosyl-L-methionine salvage I: 4, 2
- PWY-6151-GS: 4, 2
- (aminomethyl)phosphonate degradation: 4, 1
- glyphosate degradation III: 4, 1
- pyruvate fermentation to acetate II: 4, 8
- methylgallate degradation: 4, 3
- protocatechuate degradation I (meta-cleavage pathway): 4, 3
- 2-aminoethylphosphonate degradation I: 4, 2
- L-threonine degradation IV: 4, 1
- L-lysine fermentation to acetate and butanoate: 4, 4
- gallate degradation III (anaerobic): 4, 4
- cis-genanyl-CoA degradation: 4, 5
- L-aspartate degradation II (aerobic): 4, 4
- L-aspartate degradation III (anaerobic): 4, 4
- L-asparagine degradation I: 4, 2
- L-glutamine degradation I: 4, 2
- L-ornithine biosynthesis I: 4, 4
- mycolyl-arabinogalactan-peptidoglycan complex biosynthesis: 4, 4
- purine nucleobases degradation I (anaerobic): 4, 4
- itaconate degradation: 4, 2
- L-homoserine biosynthesis: 4, 3
- sulfate activation for sulfonation: 4, 3
- PWY1ZNC-1: 4, 3
- SO4ASSIM-PWY2: 4, 3
- L-arginine biosynthesis IV (archaebacteria): 4, 5
- L-serine biosynthesis I: 4, 2
- L-homocysteine biosynthesis: 4, 5
- dimethyl sulfide biosynthesis from methionine: 4, 5
- N-acetylglucosamine degradation I: 4, 3
- sucrose biosynthesis III: 4, 3
- UDP-N-acetyl-D-glucosamine biosynthesis I: 4, 3
- propanoyl CoA degradation I: 4, 4
- conversion of succinate to propanoate: 4, 9
- GDP-L-fucose biosynthesis I (from GDP-D-mannose): 4, 4
- 2-methylcitrate cycle II: 4, 2
- 2-methylcitrate cycle I: 4, 2
- formaldehyde oxidation VII (THF pathway): 4, 2
- 4-hydroxy-2(1H)-quinolone biosynthesis: 4, 2
- tetrahydrofolate biosynthesis II: 4, 2
- pyruvate fermentation to butanoate: 4, 2
- L-arabinose degradation I: 4, 2
- FUCDEGRA-NP: 4, 1
- L-lactaldehyde degradation (anaerobic): 4, 1
- pyrimidine ribonucleosides degradation: 4, 2
- heparin degradation: 4, 11
- heparan sulfate degradation: 4, 11
- dTDP-N-acetylthomosamine biosynthesis: 4, 5
- ursodeoxycholate biosynthesis (bacteria): 4, 1
- PWY-8254: 4, 1
- ubiquinol-7 biosynthesis (prokaryotic): 4, 1
- ubiquinol-9 biosynthesis (prokaryotic): 4, 1
- ubiquinol-10 biosynthesis (prokaryotic): 4, 1
- ubiquinol-8 biosynthesis (eukaryotic): 4, 1
- ubiquinol-8 biosynthesis (prokaryotic): 4, 1
- myo-inositol biosynthesis: 4, 1
- di-myo-inositol phosphate biosynthesis: 4, 1
- mycothiol biosynthesis: 4, 1
- heptadecane biosynthesis: 4, 1
- alkane biosynthesis I: 4, 1
- pyruvate fermentation to acetoin III: 3, 2
- oleandomycin activation/inactivation: 3, 4
- ATP biosynthesis: 3, 3
- ethylene biosynthesis III (microbes): 3, 2
- polyphosphate metabolism: 3, 2
- reductive monocarboxylic acid cycle: 3, 1
- 2-deoxy-D-ribose degradation I: 3, 0
- acetate and ATP formation from acetyl-CoA I: 3, 3
- tetracenomycin C biosynthesis: 3, 7
- curacin A biosynthesis: 3, 7
- PWY-8328: 3, 1
- acetate conversion to acetyl-CoA: 3, 1
- L-proline biosynthesis I: 3, 2
- L-glutamine biosynthesis I: 3, 2
- L-glutamate degradation IX (via 4-aminobutanoate): 3, 3
- nicotine degradation I (pyridine pathway): 3, 1
- S-methyl-5-thio-alpha-D-ribose 1-phosphate degradation I: 3, 1
- L-lysine biosynthesis V: 3, 3
- UDP-alpha-D-galactose biosynthesis: 3, 1
- L-threonine degradation II: 3, 4
- UDP-N-acetyl-alpha-D-mannosaminouronate biosynthesis: 3, 1
- Salmonella enterica serotype O:54 O antigen biosynthesis: 3, 1
- Escherichia coli serotype O:85/Salmonella enterica serotype O:17 O antigen biosynthesis: 3, 1
- Escherichia coli serotype O:1B/Salmonella enterica serotype O:42 O antigen biosynthesis: 3, 1
- dipicolinate biosynthesis: 3, 4
- L-arginine degradation IV (arginine decarboxylase/agmatine deiminase pathway): 3, 3
- putrescine biosynthesis II: 3, 3
- S-methyl-5-thio-alpha-D-ribose 1-phosphate degradation II: 3, 4
- S-methyl-5-thio-alpha-D-ribose 1-phosphate degradation III: 3, 4
- D-xylose degradation IV: 3, 2
- D-sorbitol degradation I: 3, 1
- sucrose degradation VII (sucrose 3-dehydrogenase): 3, 1
- sucrose degradation I (sucrose phosphotransferase): 3, 1
- trehalose biosynthesis I: 3, 1
- putrescine degradation IV: 3, 1
- beta-alanine biosynthesis II: 3, 1
- acrylate degradation II: 3, 1
- reductive acetyl coenzyme A pathway I (homoacetogenic bacteria): 3, 2
- LWP-GS: 3, 2
- formate assimilation into 5,10-methylenetetrahydrofolate: 3, 2
- glycine betaine degradation I: 3, 1
- glycine betaine degradation III: 3, 1
- D-glucosaminate degradation: 3, 2
- pyrimidine ribonucleosides salvage III: 3, 1
- L-alanine biosynthesis I: 3, 1
- L-leucine degradation IV (Stickland reaction): 3, 1
- L-valine degradation III (oxidative Stickland reaction): 3, 1
- PWY-8184: 3, 1
- L-leucine degradation V (oxidative Stickland reaction): 3, 1
- mono-trans, poly-cis decaprenyl phosphate biosynthesis: 3, 1
- L-threonine biosynthesis: 3, 1
- D-arabinose degradation II: 3, 1
- chorismate biosynthesis from 3-dehydroquinate: 3, 3
- L-tyrosine biosynthesis II: 3, 3
- L-phenylalanine biosynthesis II: 3, 3
- L-tyrosine biosynthesis III: 3, 3
- N-acetylneuraminate and N-acetylmannosamine degradation I: 3, 2
- N-acetyl-D-galactosamine degradation: 3, 4
- D-galactosamine and N-acetyl-D-galactosamine degradation: 3, 4
- thiamine diphosphate biosynthesis III (Staphylococcus): 3, 4
- fucose degradation: 3, 7
- dTDP-4-O-demethyl-beta-L-noviose biosynthesis: 3, 3
- dTDP-3-acetamido-3,6-dideoxy-alpha-D-glucose biosynthesis: 3, 3
- dTDP-alpha-D-mycaminose biosynthesis: 3, 3
- dTDP-L-daunosamine biosynthesis: 3, 3
- dTDP-sibirosamine biosynthesis: 3, 3
- 2,5-xylenol and 3,5-xylenol degradation: 3, 3
- biotin biosynthesis from 8-amino-7-oxononanoate I: 3, 2
- 2FLHYD: 3, 5
- 4-amino-2-methyl-5-diphosphomethylpyrimidine biosynthesis: 3, 2
- nitrate reduction IV (dissimilatory): 3, 1
- formate to nitrite electron transfer: 3, 1
- menaquinol-8 biosynthesis: 3, 1
- menaquinol-7 biosynthesis: 3, 1
- menaquinol-9 biosynthesis: 3, 1
- menaquinol-6 biosynthesis: 3, 1
- menaquinol-10 biosynthesis: 3, 1
- menaquinol-11 biosynthesis: 3, 1
- menaquinol-12 biosynthesis: 3, 1
- menaquinol-13 biosynthesis: 3, 1
- menaquinol-4 biosynthesis I: 3, 1
- thioredoxin pathway: 3, 1
- biotin-carboxyl carrier protein assembly: 3, 2
- mupirocin biosynthesis: 3, 5
- glutathione-glutaredoxin redox reactions: 3, 0
- NA-F0F1ATPSYN: 2, 3
- PI-ABC-TRANS: 2, 5
- molybdenum cofactor biosynthesis: 2, 3
- arsenate detoxification I: 2, 5
- PWY-8421: 2, 4
- PWY-8422: 2, 4
- PWY-8423: 2, 4
- PWY2B4Q-9: 2, 4
- glutathione-peroxide redox reactions: 2, 4
- L-glutamine degradation II: 2, 5
- NAD biosynthesis III (from nicotinamide): 2, 1
- NAD salvage pathway IV (from nicotinamide riboside): 2, 1
- S-adenosyl-L-methionine biosynthesis: 2, 1
- L-carnitine degradation III: 2, 3
- L-malate degradation II: 2, 3
- 2-hydroxypenta-2,4-dienoate degradation: 2, 0
- triethylamine degradation: 2, 0
- sulfoacetaldehyde degradation IV: 2, 0
- acetate and ATP formation from acetyl-CoA II: 2, 1
- sulfoacetaldehyde degradation I: 2, 2
- sulfolactate degradation II: 2, 2
- L-alanine degradation II (to D-lactate): 2, 3
- L-glutamate biosynthesis II: 2, 5
- L-glutamate degradation V (via hydroxyglutarate): 2, 3
- 4-aminobutanoate degradation V: 2, 3
- L-glutamate degradation X: 2, 5
- L-glutamate degradation XI (reductive Stickland reaction): 2, 3
- L-arabinose degradation III: 2, 1
- D-galactarate degradation II: 2, 1
- D-xylose degradation V: 2, 1
- teichuronic acid biosynthesis (B. subtilis 168): 2, 4
- glycine degradation (Stickland reaction): 2, 2
- adipate biosynthesis: 2, 2
- adipate degradation: 2, 2
- 6-hydroxymethyl-dihydropterin diphosphate biosynthesis III (Chlamydia): 2, 1
- ectoine biosynthesis: 2, 3
- spermidine biosynthesis II: 2, 3
- PWY-6559-2: 2, 3
- norspermidine biosynthesis: 2, 3
- grixazone biosynthesis: 2, 3
- L-methionine biosynthesis IV: 2, 3
- platensimycin biosynthesis: 2, 3
- cremeomycin biosynthesis: 2, 3
- L-asparagine biosynthesis I: 2, 2
- dissimilatory sulfate reduction I (to hydrogen sufide)): 2, 2
- sulfite oxidation III: 2, 2
- assimilatory sulfate reduction III: 2, 2
- selenate reduction: 2, 2
- assimilatory sulfate reduction II: 2, 2
- pyruvate fermentation to lactate: 2, 1
- glycine biosynthesis IV: 2, 1
- urea degradation I: 2, 1
- crotonyl-CoA/ethylmalonyl-CoA/hydroxybutyryl-CoA cycle (engineered): 2, 1
- putrescine degradation V: 2, 0
- glycine biosynthesis I: 2, 1
- CDP-4-dehydro-3,6-dideoxy-D-glucose biosynthesis: 2, 4
- anthranilate degradation III (anaerobic): 2, 1
- anthranilate degradation II (aerobic): 2, 1
- 2-heptyl-3-hydroxy-4(1H)-quinolone biosynthesis: 2, 1
- aurachin RE biosynthesis: 2, 1
- aurachin A, B, C and D biosynthesis: 2, 1
- PRPP biosynthesis: 2, 1
- ribose phosphorylation: 2, 2
- RIB5PISOM-RXN-PWY: 2, 0
- GAPDHSYNEC-RXN-PWY: 2, 1
- D-galactonate degradation: 2, 1
- mevalonate pathway II (archaea): 2, 0
- bisabolene biosynthesis (engineered): 2, 0
- isoprene biosynthesis II (engineered): 2, 0
- mevalonate pathway I: 2, 0
- pyruvate fermentation to butanol II (engineered): 2, 2
- S-methyl-5'-thioadenosine degradation II: 2, 1
- 5'-deoxyadenosine degradation I: 2, 1
- lactate biosynthesis (archaea): 2, 3
- alginate degradation: 2, 1
- 2-deoxy-D-glucose 6-phosphate degradation: 2, 2
- trehalose degradation VI (periplasmic): 2, 2
- 4-aminobenzoate biosynthesis: 2, 3
- L-idonate degradation: 2, 1
- L-lyxose degradation: 2, 2
- dTDP-D-forosamine biosynthesis: 2, 2
- dTDP-3-acetamido-alpha-D-fucose biosynthesis: 2, 2
- dTDP-D-olivose, dTDP-D-oliose and dTDP-D-mycarose biosynthesis: 2, 2
- dTDP-L-olivose biosynthesis: 2, 2
- dTDP-L-mycarose biosynthesis: 2, 2
- dTDP-L-megosamine biosynthesis: 2, 2
- dTDP-D-beta-fucofuranose biosynthesis: 2, 2
- dTDP-6-deoxy-alpha-D-allose biosynthesis: 2, 2
- dTDP-beta-L-4-epi-vancosamine biosynthesis: 2, 2
- dTDP-beta-L-digitoxose biosynthesis: 2, 2
- dTDP-D-ravidosamine and dTDP-4-acetyl-D-ravidosamine biosynthesis: 2, 2
- glycerol degradation III: 2, 1
- 1,2-propanediol biosynthesis from lactate (engineered): 2, 2
- m-cresol degradation: 2, 1
- 1,3-dimethylbenzene degradation to 3-methylbenzoate: 2, 1
- 1,4-dimethylbenzene degradation to 4-methylbenzoate: 2, 1
- 3-chlorotoluene degradation II: 2, 1
- toluene degradation to benzoate: 2, 1
- biotin biosynthesis from 8-amino-7-oxononanoate II: 2, 2
- biotin biosynthesis from 8-amino-7-oxononanoate III: 2, 2
- 8-amino-7-oxononanoate biosynthesis III: 2, 4
- thiamine diphosphate biosynthesis II (Bacillus): 2, 1
- thiamine diphosphate biosynthesis I (E. coli): 2, 1
- CMP-3-deoxy-D-manno-octulosonate biosynthesis: 2, 2
- hydroxymethylpyrimidine salvage: 2, 1
- tetrahydromethanopterin biosynthesis: 2, 1
- chondroitin sulfate degradation I (bacterial): 2, 1
- 5-aminoimidazole ribonucleotide biosynthesis II: 2, 2
- Kdo transfer to lipid IVA I: 2, 0
- Kdo transfer to lipid IVA (P. putida): 2, 0
- Kdo transfer to lipid IVA (P. gingivalis): 2, 0
- Kdo transfer to lipid IVA (generic): 2, 0
- Kdo transfer to lipid IVA (Brucella): 2, 0
- Kdo transfer to lipid IVA (H. pylori): 2, 0
- benzoyl-CoA degradation III (anaerobic): 2, 2
- mycothiol oxidation: 2, 2
- candicidin biosynthesis: 2, 0
- MQL6-NADH-OXIDO: 2, 1
- polymyxin resistance: 2, 1
- NADH repair (prokaryotes): 2, 1
- NADPH repair (prokaryotes): 2, 1
- succinate fermentation to butanoate: 2, 2
- molybdopterin biosynthesis: 2, 1
- [2Fe-2S] iron-sulfur cluster biosynthesis: 2, 1
- tRNA-uridine 2-thiolation and selenation (bacteria): 2, 1
- bis(guanylyl molybdopterin) cofactor sulfurylation: 2, 1
- cytidylyl molybdenum cofactor sulfurylation: 2, 1
- L-alanine biosynthesis III: 2, 1
- INULIN-DEGRADATION: 2, 39
- glycolate and glyoxylate degradation I: 1, 1
- arsenate detoxification III (mycothiol): 1, 3
- arsenate detoxification II: 1, 3
- roxarsone degradation I: 1, 3
- cyanate degradation: 1, 5
- H2CO3-ANHYDRASE: 1, 5
- CO2 fixation into oxaloacetate (anaplerotic): 1, 5
- guadinomine B biosynthesis: 1, 2
- L-glutamate degradation I: 1, 2
- ethene biosynthesis IV (engineered): 1, 2
- L-glutamate biosynthesis III: 1, 5
- trans-4-hydroxy-L-proline degradation II: 1, 0
- D-galacturonate degradation II: 1, 0
- D-glucarate degradation II: 1, 0
- D-glucuronate degradation II: 1, 0
- L-lyxonate degradation: 1, 0
- coenzyme B biosynthesis: 1, 1
- FeMo cofactor biosynthesis: 1, 1
- oxalate degradation IV: 1, 2
- superoxide radicals degradation: 1, 1
- UDP-alpha-D-glucuronate biosynthesis (from UDP-glucose): 1, 3
- glycine biosynthesis III: 1, 3
- CMP-N-acetylneuraminate biosynthesis II (bacteria): 1, 0
- UDP-N-acetyl-D-galactosamine biosynthesis I: 1, 1
- L-asparagine biosynthesis II: 1, 2
- PWY-8402: 1, 1
- beta-alanine biosynthesis III: 1, 2
- PWY-8419: 1, 2
- putrescine biosynthesis I: 1, 1
- spermidine biosynthesis III: 1, 1
- arginine dependent acid resistance: 1, 1
- L-arginine degradation III (arginine decarboxylase/agmatinase pathway): 1, 1
- D-cycloserine biosynthesis: 1, 1
- L-homophenylalanine biosynthesis: 1, 2
- vancomycin resistance I: 1, 1
- PWY-8274: 1, 1
- jadomycin biosynthesis: 1, 6
- alginate biosynthesis II (bacterial): 1, 1
- GDP-D-rhamnose biosynthesis: 1, 2
- GDP-6-deoxy-D-talose biosynthesis: 1, 2
- GDP-D-perosamine biosynthesis: 1, 2
- GDP-L-colitose biosynthesis: 1, 2
- GDP-mycosamine biosynthesis: 1, 2
- PWY-8225: 1, 2
- GDP-N-formyl-alpha-D-perosamine biosynthesis: 1, 2
- L-cysteine degradation III: 1, 2
- PWY3: 1, 2
- pyrimidine nucleobases salvage I: 1, 1
- glycerol degradation V: 1, 1
- glycerol degradation II: 1, 1
- cytidine-5'-diphosphate-glycerol biosynthesis: 1, 2
- L-glucose degradation: 1, 0
- CMP-2-keto-3-deoxy-D-glycero-D-galacto-nononate biosynthesis: 1, 1
- PWY3O-1743: 1, 1
- UDP-alpha-D-galacturonate biosynthesis I (from UDP-D-glucuronate): 1, 2
- L-rhamnose degradation II: 1, 0
- L-lactaldehyde degradation (aerobic): 1, 0
- aminopropanol phosphate biosynthesis II: 1, 1
- UDP-beta-L-arabinose biosynthesis I (from UDP-alpha-D-xylose): 1, 1
- acinetobactin biosynthesis: 1, 1
- anguibactin biosynthesis: 1, 1
- vanchrobactin biosynthesis: 1, 1
- myxochelin A and B biosynthesis: 1, 1
- succinoglycan biosynthesis: 1, 2
- Salmonella enterica serotype O:4 O antigen biosynthesis (group B1): 1, 2
- Salmonella enterica serotype O:8 O antigen biosynthesis: 1, 2
- Salmonella enterica serotype O:9 O antigen biosynthesis: 1, 2
- Salmonella enterica serotype O:3,10 O antigen biosynthesis: 1, 2
- Salmonella enterica serotype O:9,46 O antigen biosynthesis: 1, 2
- Salmonella enterica serotype O:2 O antigen biosynthesis: 1, 2
- Salmonella enterica serotype O:9,46,27 O antigen biosynthesis: 1, 2
- Porphyromonas gingivalis O-LPS antigen biosynthesis: 1, 2
- D-arabitol degradation: 1, 1
- xylitol degradation: 1, 1
- tetrahydrofolate salvage from 5,10-methenyltetrahydrofolate: 1, 1
- taurine biosynthesis I: 1, 2
- vitamin B6 degradation: 1, 1
- bacilysin biosynthesis: 1, 1
- chloramphenicol biosynthesis: 1, 2
- 3-dimethylallyl-4-hydroxybenzoate biosynthesis: 1, 1
- beta-(1,4)-mannan degradation: 1, 1
- beta-1,4-D-mannosyl-N-acetyl-D-glucosamine degradation: 1, 1
- ferulate degradation: 1, 2
- trans-cinnamoyl-CoA biosynthesis: 1, 2
- L-lysine degradation IV: 1, 1
- D-xylose degradation VI: 1, 1
- L-arabinose degradation V: 1, 1
- phenylacetate degradation II (anaerobic): 1, 2
- phenylacetate degradation I (aerobic): 1, 2
- phenylmercury acetate degradation: 1, 4
- 3-dehydroquinate biosynthesis I: 1, 1
- 8-amino-7-oxononanoate biosynthesis II: 1, 3
- galactitol degradation: 1, 2
- lactose and galactose degradation I: 1, 2
- fructose degradation: 1, 2
- CMP-8-amino-3,8-dideoxy-D-manno-octulosonate biosynthesis: 1, 1
- 4-nitrotoluene degradation I: 1, 0
- p-cymene degradation to p-cumate: 1, 0
- (-)-dehydrodiconiferyl alcohol degradation: 1, 0
- dermatan sulfate degradation I (bacterial): 1, 0
- 5-aminoimidazole ribonucleotide biosynthesis I: 1, 1
- 2-aminoethylphosphonate degradation II: 1, 1
- 2-aminoethylphosphonate biosynthesis: 1, 1
- L-arginine degradation II (AST pathway): 1, 1
- UDP-N,N'-diacetylbacillosamine biosynthesis: 1, 1
- CMP-diacetamido-8-epilegionaminic acid biosynthesis: 1, 1
- Kdo transfer to lipid IVA II: 1, 0
- Kdo transfer to lipid IVA (Vibrio cholerae serogroup O1 El Tor): 1, 0
- lactose degradation II: 1, 12
- (5R)-carbapenem carboxylate biosynthesis: 1, 1
- proline to cytochrome bo oxidase electron transfer: 1, 1
- 1,2-dichloroethane degradation: 1, 0
- ethylbenzene degradation (anaerobic): 1, 1
- 4-aminobenzoate biosynthesis II: 1, 1
- PYR-TO-BUT-NADPH: 1, 1
- D-galactarate degradation I: 1, 1
- L-ascorbate degradation II (bacterial, aerobic): 1, 1
- L-ascorbate degradation I (bacterial, anaerobic): 1, 1
- bryostatin biosynthesis: 1, 4
- pederin biosynthesis: 1, 4
- PWY-8438: 1, 4
- arsenate detoxification III: 1, 1
- L-glutamate biosynthesis V: 1, 1
- pyruvate fermentation to acetone: 1, 0
- pyruvate fermentation to hexanol (engineered): 1, 0
- isopropanol biosynthesis (engineered): 1, 0
- PWY-8189: 1, 0
- PWY-8275: 1, 0
- PYR-ACCOA-FROX: 1, 0
- very long chain fatty acid biosynthesis I: 1, 1
- NADH to cytochrome bo oxidase electron transfer II: 1, 11
- NADH to cytochrome bd oxidase electron transfer II: 1, 11
- nitrate reduction VIIIb (dissimilatory): 1, 11
- L-selenocysteine biosynthesis I (bacteria): 1, 1
- queuosine biosynthesis: 1, 1
- queuosine biosynthesis II (queuine salvage): 1, 1
- queuosine biosynthesis III (queuosine salvage): 1, 1
- tetrapyrrole biosynthesis I (from glutamate): 1, 1
- cardiolipin biosynthesis I: 1, 1
- lipoate biosynthesis and incorporation III (Bacillus): 1, 1
- lipoate biosynthesis and incorporation I: 1, 1
- nitrogen fixation I (ferredoxin): 1, 1
- nitrogen fixation II (flavodoxin): 1, 1
- creatinine degradation III: 1, 2
- malonate degradation I (biotin-independent): 1, 0
- pyruvate to cytochrome bo oxidase electron transfer: 1, 1
- pyruvate to cytochrome bd oxidase electron transfer: 1, 1
- acetoin degradation: 1, 1
- glycine betaine biosynthesis II (Gram-positive bacteria): 1, 1
- L-arginine degradation VII (arginase 3 pathway): 1, 1
- L-ornithine degradation I (L-proline biosynthesis): 1, 1
- L-proline biosynthesis II (from arginine): 1, 1
- L-malate degradation I: 1, 1
- taurine biosynthesis II: 1, 1
- dimethylsulfoniopropanoate biosynthesis III (algae and phytoplankton): 1, 1
- PWY-8120: 1, 1
- uracil degradation III: 1, 1
- acetate formation from acetyl-CoA (succinate): 1, 1
- 5,6-dimethylbenzimidazole biosynthesis II (anaerobic): 1, 1
- PWY-8095: 1, 1
- PWY-8096: 1, 1
- PWY-8097: 1, 1
- PWY-8431: 1, 0
- D-serine degradation: 1, 0
- L-serine degradation: 1, 0
- L-tryptophan degradation II (via pyruvate): 1, 0
- NADP-RED-FD-NADH: 1, 1
- NA-TRANSLOCATING-RNF: 1, 5
- (1,4)-beta-D-xylan degradation: 1, 2

Biomass reaction Bacterial Gram-negative biomass reaction: 0.00338811 TPP + 34.9229 H2O + 40.1655 ATP + 0.00338811 NAD + 0.00729445 Fe2+ + 0.00729445 fe3 + 0.00338811 GSH + 0.00338811 NADP + 0.249808 L-Glutamate + 0.249808 L-Glutamine + 0.00338811 CoA + 0.136423 UTP + 0.00338811 FAD + 0.145888 L-Methionine + 0.00338811 S-Adenosyl-L-methionine + 0.00338811 Pyridoxal phosphate + 0.203372 GTP + 0.228824 L-Aspartate + 0.487625 L-Alanine + 0.581552 Glycine + 0.325749 L-Lysine + 0.228824 L-Asparagine + 0.00729445 Sulfate + 0.00338811 Riboflavin + 0.280784 L-Arginine + 0.126318 CTP + 0.204842 L-Serine + 0.0539585 L-Tryptophan + 0.175865 L-Phenylalanine + 0.130899 L-Tyrosine + 0.240815 L-Threonine + 0.0869331 L-Cysteine + 0.00338811 Tetrahydrofolate + 0.00338811 10-Formyltetrahydrofolate + 0.00338811 5-Methyltetrahydrofolate + 0.427671 L-Leucine + 0.0246833 dATP + 0.00338811 Putrescine + 0.0899308 L-Histidine + 0.401691 L-Valine + 0.0254861 dCTP + 0.0254861 dGTP + 0.0246833 TTP + 0.275788 L-Isoleucine + 0.013799 Bactoprenyl diphosphate + 0.00338811 Heme + 0.00729445 Mn2+ + 0.00729445 Zn2+ + 0.209839 L-Proline + 0.00729445 Co2+ + 0.00338811 Spermidine + 0.00338811 ACP + 0.00729445 Ca2+ + 0.00729445 Cu2+ + 0.00729445 K+ + 0.00338811 Menaquinone 8 + 0.00338811 2-Demethylmenaquinone 8 + 0.00729445 Mg + 0.0104044 phosphatidylethanolamine dioctadecanoyl + 0.0104044 Diisoheptadecanoylphosphatidylethanolamine + 0.0104044 Dianteisoheptadecanoylphosphatidylethanolamine + 0.00729445 Cl- + 0.00338811 Calomide + 0.00338811 Siroheme + 0.0104044 Phosphatidylglycerol dioctadecanoyl + 0.0104044 Stearoylcardiolipin (B. subtilis) + 0.0104044 Diisoheptadecanoylphosphatidylglycerol + 0.0104044 Isoheptadecanoylcardiolipin (B. subtilis) + 0.0104044 Dianteisoheptadecanoylphosphatidylglycerol + 0.0104044 Anteisoheptadecanoylcardiolipin (B. subtilis) + 0.013799 core oligosaccharide lipid A + 0.013799 Peptidoglycan polymer (n subunits) => 40 H+ + 40 ADP + 39.9927 Phosphate + 0.731928 PPi + 0.00338811 apo-ACP + 0.00338811 Dimethylbenzimidazole + 0.00338811 Cobinamide + 0.013799 Peptidoglycan polymer (n-1 subunits) + Biomass